One subsystem of AGORA 1.03 Bacteroides graminisolvens DSM 19988, a genome-scale metabolic model of Bacteroides graminisolvens DSM 19988: 3 reactions and 6 genes.

1. acetoin dehydrogenase complex
   (R)-Acetoin + CoA + NAD+ ⇌ acetaldehyde + Acetyl-CoA + H+ + NADH  (cytosol)
   Genes: g.207058.CDS.1598 and g.207058.CDS.1001 and g.207058.CDS.1658 and g.207058.CDS.1454

2. Butyrate kinase, reversible, EC 2.7.2.7
   ATP + butyrate ⇌ ADP + Butanoyl phosphate  (cytosol)
   Genes: g.207058.CDS.2922

3. Phosphate butyryltransferase (EC 2.3.1.19)
   Butanoyl-CoA + phosphate ⇌ Butanoyl phosphate + CoA  (cytosol)
   Genes: g.207058.CDS.2039

Genes: g.207058.CDS.1598, g.207058.CDS.1001, g.207058.CDS.1658, g.207058.CDS.1454, g.207058.CDS.2922, g.207058.CDS.2039

Subsystem: Butanoate metabolism